Inositol phosphate metabolism in Saccharomyces cerevisiae S288C (part 1 of 2)
Subsystem of The Consensus Genome-Scale Metabolic Model of Yeast (cltorrealba/DC_dFBA_Zenteno), a genome-scale metabolic model of Saccharomyces cerevisiae S288C. It holds 213 reactions and 31 genes.

1. 4PP-IP5 depyrophosphorylation to IP6, EC 2.7.4.21, 2.7.4.24, 3.6.1.52, 3.6.1.60
   4-diphospho-1D-myo-inositol pentakisphosphate + H2O => H+ + myo-inositol hexakisphosphate + phosphate  (cytoplasm)
   Genes: VIP1 [YLR410W] or DDP1 [YOR163W]
   Evidence: PMID 17412958
   KEGG R05779; MetaNetX MNXR103044
   Note: model.S(601,56) curated (PR #222) | rxnDirection curated (PR #227)

2. 5-diphosphoinositol-1,2,3,4,6-pentakisphosphate diphosphohydrolase, EC 3.6.1.52, 3.6.1.60
   5-diphospho-1D-myo-inositol pentakisphosphate + H2O => H+ + myo-inositol hexakisphosphate + phosphate  (cytoplasm)
   Genes: DDP1 [YOR163W]
   Evidence: PMID 10419486
   KEGG R05779; MetaNetX MNXR103044
   Note: model.S(601,65) curated (PR #222)

3. 5PP-IP5 pyrophosphorylation to 4,5-PP2-IP4, EC 2.7.4.21, 2.7.4.24
   5-diphospho-1D-myo-inositol pentakisphosphate + 2 H+ + phosphate <=> 4,5-bis(diphospho)-1D-myo-inositol tetrakisphosphate + H2O  (cytoplasm)
   Genes: VIP1 [YLR410W]
   Evidence: PMID 17412958

4. 5PP-IP5 pyrophosphorylation to 5,6-PP2-IP4, EC 2.7.4.21, 2.7.4.24
   5-diphospho-1D-myo-inositol pentakisphosphate + 2 H+ + phosphate <=> 5,6-bis(diphospho)-1D-myo-inositol tetrakisphosphate + H2O  (cytoplasm)
   Genes: VIP1 [YLR410W]
   Evidence: PMID 17412958

5. diphosphoinositol-1,3,4,6-tetrakisphosphate diphosphohydrolase, EC 3.6.1.52, 3.6.1.60
   5,6-bis(diphospho)-1D-myo-inositol tetrakisphosphate + 3 H2O => 3 H+ + myo-inositol 1,3,4,5,6-pentakisphosphate + 3 phosphate  (cytoplasm)
   Genes: DDP1 [YOR163W]
   Evidence: PMID 10419486
   Note: model.S(601,314) curated (PR #222)

6. 6PP-IP5 depyrophosphorylation to IP6, EC 2.7.4.21, 2.7.4.24, 3.6.1.52, 3.6.1.60
   6-diphospho-1D-myo-inositol pentakisphosphate + H2O => H+ + myo-inositol hexakisphosphate + phosphate  (cytoplasm)
   Genes: VIP1 [YLR410W] or DDP1 [YOR163W]
   Evidence: PMID 17412958
   KEGG R05779; MetaNetX MNXR103044
   Note: model.S(601,75) curated (PR #222) | rxnDirection curated (PR #227)

7. myo-inositol-1-phosphate synthase, EC 5.5.1.4
   D-glucose 6-phosphate => 1D-myo-inositol 1-phosphate  (cytoplasm)
   Genes: INO1 [YJL153C]
   MetaNetX MNXR101571

8. myo-inositol 1-phosphatase, EC 3.1.3.25
   1D-myo-inositol 1-phosphate + H2O => myo-inositol + phosphate  (cytoplasm)
   Genes: INM2 [YDR287W] or INM1 [YHR046C]
   Evidence: PMID 10844654
   KEGG R01185; MetaNetX MNXR101570

9. PI synthase (1-16:0, 2-16:1), ER membrane, EC 2.7.8.11
   CDP-diacylglycerol (1-16:0, 2-16:1) + myo-inositol => 2 H+ + CMP + 1-phosphatidyl-1D-myo-inositol (1-16:0, 2-16:1)  (endoplasmic reticulum membrane)
   Genes: PIS1 [YPR113W]
   Evidence: PMID 22345606
   Note: model.S(1281,1146) curated (PR #222)

10. PI synthase (1-16:1, 2-16:1), ER membrane, EC 2.7.8.11
   CDP-diacylglycerol (1-16:1, 2-16:1) + myo-inositol => 2 H+ + CMP + 1-phosphatidyl-1D-myo-inositol (1-16:1, 2-16:1)  (endoplasmic reticulum membrane)
   Genes: PIS1 [YPR113W]
   Evidence: PMID 22345606
   Note: model.S(1281,1147) curated (PR #222)

11. PI synthase (1-18:0, 2-16:1), ER membrane, EC 2.7.8.11
   CDP-diacylglycerol (1-18:0, 2-16:1) + myo-inositol => 2 H+ + CMP + 1-phosphatidyl-1D-myo-inositol (1-18:0, 2-16:1)  (endoplasmic reticulum membrane)
   Genes: PIS1 [YPR113W]
   Evidence: PMID 22345606
   Note: model.S(1281,1148) curated (PR #222)

12. PI synthase (1-18:1, 2-16:1), ER membrane, EC 2.7.8.11
   CDP-diacylglycerol (1-18:1, 2-16:1) + myo-inositol => 2 H+ + CMP + 1-phosphatidyl-1D-myo-inositol (1-18:1, 2-16:1)  (endoplasmic reticulum membrane)
   Genes: PIS1 [YPR113W]
   Evidence: PMID 22345606
   Note: model.S(1281,1149) curated (PR #222)

13. PI synthase (1-16:0, 2-18:1), ER membrane, EC 2.7.8.11
   CDP-diacylglycerol (1-16:0, 2-18:1) + myo-inositol => 2 H+ + CMP + 1-phosphatidyl-1D-myo-inositol (1-16:0, 2-18:1)  (endoplasmic reticulum membrane)
   Genes: PIS1 [YPR113W]
   Evidence: PMID 22345606
   Note: model.S(1281,1150) curated (PR #222)

14. PI synthase (1-16:1, 2-18:1), ER membrane, EC 2.7.8.11
   CDP-diacylglycerol (1-16:1, 2-18:1) + myo-inositol => 2 H+ + CMP + 1-phosphatidyl-1D-myo-inositol (1-16:1, 2-18:1)  (endoplasmic reticulum membrane)
   Genes: PIS1 [YPR113W]
   Evidence: PMID 22345606
   Note: model.S(1281,1151) curated (PR #222)

15. PI synthase (1-18:0, 2-18:1), ER membrane, EC 2.7.8.11
   CDP-diacylglycerol (1-18:0, 2-18:1) + myo-inositol => 2 H+ + CMP + 1-phosphatidyl-1D-myo-inositol (1-18:0, 2-18:1)  (endoplasmic reticulum membrane)
   Genes: PIS1 [YPR113W]
   Evidence: PMID 22345606
   Note: model.S(1281,1152) curated (PR #222)

16. PI synthase (1-18:1, 2-18:1), ER membrane, EC 2.7.8.11
   CDP-diacylglycerol (1-18:1, 2-18:1) + myo-inositol => 2 H+ + CMP + 1-phosphatidyl-1D-myo-inositol (1-18:1, 2-18:1)  (endoplasmic reticulum membrane)
   Genes: PIS1 [YPR113W]
   Evidence: PMID 22345606
   Note: model.S(1281,1153) curated (PR #222)

17. phosphatidylinositol 4-kinase (1-16:0, 2-16:1), vacuolar membrane, EC 2.7.1.67
   H+ + 1-phosphatidyl-1D-myo-inositol (1-16:0, 2-16:1) + ATP => ADP + 1-phosphatidyl-1D-myo-inositol 4-phosphate (1-16:0, 2-16:1)  (vacuolar membrane)
   Genes: LSB6 [YJL100W]
   Evidence: PMID 22345606
   Note: model.S(1658,1512) curated (PR #222)

18. phosphatidylinositol 4-kinase (1-16:1, 2-16:1), vacuolar membrane, EC 2.7.1.67
   H+ + ATP + 1-phosphatidyl-1D-myo-inositol (1-16:1, 2-16:1) => ADP + 1-phosphatidyl-1D-myo-inositol 4-phosphate (1-16:1, 2-16:1)  (vacuolar membrane)
   Genes: LSB6 [YJL100W]
   Evidence: PMID 22345606
   Note: model.S(1658,1513) curated (PR #222)

19. phosphatidylinositol 4-kinase (1-18:0, 2-16:1), vacuolar membrane, EC 2.7.1.67
   H+ + ATP + 1-phosphatidyl-1D-myo-inositol (1-18:0, 2-16:1) => ADP + 1-phosphatidyl-1D-myo-inositol 4-phosphate (1-18:0, 2-16:1)  (vacuolar membrane)
   Genes: LSB6 [YJL100W]
   Evidence: PMID 22345606
   Note: model.S(1658,1514) curated (PR #222)

20. phosphatidylinositol 4-kinase (1-18:1, 2-16:1), vacuolar membrane, EC 2.7.1.67
   H+ + ATP + 1-phosphatidyl-1D-myo-inositol (1-18:1, 2-16:1) => ADP + 1-phosphatidyl-1D-myo-inositol 4-phosphate (1-18:1, 2-16:1)  (vacuolar membrane)
   Genes: LSB6 [YJL100W]
   Evidence: PMID 22345606
   Note: model.S(1658,1515) curated (PR #222)

21. phosphatidylinositol 4-kinase (1-16:0, 2-18:1), vacuolar membrane, EC 2.7.1.67
   H+ + ATP + 1-phosphatidyl-1D-myo-inositol (1-16:0, 2-18:1) => ADP + 1-phosphatidyl-1D-myo-inositol 4-phosphate (1-16:0, 2-18:1)  (vacuolar membrane)
   Genes: LSB6 [YJL100W]
   Evidence: PMID 22345606
   Note: model.S(1658,1516) curated (PR #222)

22. phosphatidylinositol 4-kinase (1-16:1, 2-18:1), vacuolar membrane, EC 2.7.1.67
   H+ + ATP + 1-phosphatidyl-1D-myo-inositol (1-16:1, 2-18:1) => ADP + 1-phosphatidyl-1D-myo-inositol 4-phosphate (1-16:1, 2-18:1)  (vacuolar membrane)
   Genes: LSB6 [YJL100W]
   Evidence: PMID 22345606
   Note: model.S(1658,1517) curated (PR #222)

23. phosphatidylinositol 4-kinase (1-18:0, 2-18:1), vacuolar membrane, EC 2.7.1.67
   H+ + ATP + 1-phosphatidyl-1D-myo-inositol (1-18:0, 2-18:1) => ADP + 1-phosphatidyl-1D-myo-inositol 4-phosphate (1-18:0, 2-18:1)  (vacuolar membrane)
   Genes: LSB6 [YJL100W]
   Evidence: PMID 22345606
   Note: model.S(1658,1518) curated (PR #222)

24. phosphatidylinositol 4-kinase (1-18:1, 2-18:1), vacuolar membrane, EC 2.7.1.67
   H+ + ATP + 1-phosphatidyl-1D-myo-inositol (1-18:1, 2-18:1) => ADP + 1-phosphatidyl-1D-myo-inositol 4-phosphate (1-18:1, 2-18:1)  (vacuolar membrane)
   Genes: LSB6 [YJL100W]
   Evidence: PMID 22345606
   Note: model.S(1658,1519) curated (PR #222)

25. phosphatidylinositol 4-kinase (1-16:0, 2-16:1), nucleus, EC 2.7.1.67
   ATP + H+ + 1-phosphatidyl-1D-myo-inositol (1-16:0, 2-16:1) => ADP + 1-phosphatidyl-1D-myo-inositol 4-phosphate (1-16:0, 2-16:1)  (nucleus)
   Genes: PIK1 [YNL267W]
   Evidence: PMID 22345606
   Note: model.S(607,1528) curated (PR #222)

26. PI 4-P 5-kinase (1-16:0, 2-16:1), nucleus, EC 2.7.1.68
   ATP + H+ + 1-phosphatidyl-1D-myo-inositol 4-phosphate (1-16:0, 2-16:1) => ADP + 1-phosphatidyl-1D-myo-inositol 4,5-bisphosphate (1-16:0, 2-16:1)  (nucleus)
   Genes: MSS4 [YDR208W]
   Evidence: PMID 22345606
   Note: model.S(607,1544) curated (PR #222)

27. PI 4,5-P2 phospholipase C (1-16:0, 2-16:1), nucleus, EC 3.1.4.11
   H2O + 1-phosphatidyl-1D-myo-inositol 4,5-bisphosphate (1-16:0, 2-16:1) => 1D-myo-inositol 1,4,5-trisphosphate + 6 H+ + diglyceride (1-16:0, 2-16:1)  (nucleus)
   Genes: PLC1 [YPL268W]
   Evidence: PMID 17382260
   Note: model.S(607,1764) curated (PR #222)

28. inositol-1,4,5-triphosphate 6-kinase, nucleus, EC 2.7.1.151
   1D-myo-inositol 1,4,5-trisphosphate + ATP => 1D-myo-inositol 1,4,5,6-tetrakisphosphate + ADP + H+  (nucleus)
   Genes: ARG82 [YDR173C]
   Evidence: PMID 11956213
   KEGG R05800; MetaNetX MNXR109847
   Note: model.S(607,459) curated (PR #222)

29. inositol-1,4,5,6- tetrakisphosphate 3-kinase, nucleus, EC 2.7.1.151
   1D-myo-inositol 1,4,5,6-tetrakisphosphate + ATP => ADP + H+ + myo-inositol 1,3,4,5,6-pentakisphosphate  (nucleus)
   Genes: ARG82 [YDR173C]
   Evidence: PMID 11956213
   KEGG R05801; MetaNetX MNXR109848
   Note: model.S(607,458) curated (PR #222)

30. inositol-1,3,4,5,6-pentakisphosphate 2-kinase, EC 2.7.1.158
   ATP + myo-inositol 1,3,4,5,6-pentakisphosphate => ADP + H+ + myo-inositol hexakisphosphate  (nucleus)
   Genes: IPK1 [YDR315C]
   Evidence: PMID 10960485
   KEGG R05202; MetaNetX MNXR109392
   Note: model.S(607,456) curated (PR #222)

31. inositol-1,4,5-trisphosphate 3-kinase, nucleus, EC 2.7.1.151
   1D-myo-inositol 1,4,5-trisphosphate + ATP => 1D-myo-inositol 1,3,4,5-tetrakisphosphate + ADP + H+  (nucleus)
   Genes: ARG82 [YDR173C]
   Evidence: PMID 11956213
   KEGG R03433; MetaNetX MNXR108166
   Note: model.S(607,460) curated (PR #222)

32. inositol-1,3,4,5-triphosphate 6-kinase, nucleus, EC 2.7.1.151
   1D-myo-inositol 1,3,4,5-tetrakisphosphate + ATP => ADP + H+ + myo-inositol 1,3,4,5,6-pentakisphosphate  (nucleus)
   Genes: ARG82 [YDR173C]
   Evidence: PMID 11956213
   KEGG R10953; MetaNetX MNXR114260
   Note: model.S(607,457) curated (PR #222)

33. phosphatidylinositol 4-kinase (1-16:1, 2-16:1), nucleus, EC 2.7.1.67
   ATP + H+ + 1-phosphatidyl-1D-myo-inositol (1-16:1, 2-16:1) => ADP + 1-phosphatidyl-1D-myo-inositol 4-phosphate (1-16:1, 2-16:1)  (nucleus)
   Genes: PIK1 [YNL267W]
   Evidence: PMID 22345606
   Note: model.S(607,1529) curated (PR #222)

34. PI 4-P 5-kinase (1-16:1, 2-16:1), nucleus, EC 2.7.1.68
   ATP + H+ + 1-phosphatidyl-1D-myo-inositol 4-phosphate (1-16:1, 2-16:1) => ADP + 1-phosphatidyl-1D-myo-inositol 4,5-bisphosphate (1-16:1, 2-16:1)  (nucleus)
   Genes: MSS4 [YDR208W]
   Evidence: PMID 22345606
   Note: model.S(607,1545) curated (PR #222)

35. PI 4,5-P2 phospholipase C (1-16:1, 2-16:1), nucleus, EC 3.1.4.11
   H2O + 1-phosphatidyl-1D-myo-inositol 4,5-bisphosphate (1-16:1, 2-16:1) => 1D-myo-inositol 1,4,5-trisphosphate + 6 H+ + diglyceride (1-16:1, 2-16:1)  (nucleus)
   Genes: PLC1 [YPL268W]
   Evidence: PMID 17382260
   Note: model.S(607,1765) curated (PR #222)

36. phosphatidylinositol 4-kinase (1-18:0, 2-16:1), nucleus, EC 2.7.1.67
   ATP + H+ + 1-phosphatidyl-1D-myo-inositol (1-18:0, 2-16:1) => ADP + 1-phosphatidyl-1D-myo-inositol 4-phosphate (1-18:0, 2-16:1)  (nucleus)
   Genes: PIK1 [YNL267W]
   Evidence: PMID 22345606
   Note: model.S(607,1530) curated (PR #222)

37. PI 4-P 5-kinase (1-18:0, 2-16:1), nucleus, EC 2.7.1.68
   ATP + H+ + 1-phosphatidyl-1D-myo-inositol 4-phosphate (1-18:0, 2-16:1) => ADP + 1-phosphatidyl-1D-myo-inositol 4,5-bisphosphate (1-18:0, 2-16:1)  (nucleus)
   Genes: MSS4 [YDR208W]
   Evidence: PMID 22345606
   Note: model.S(607,1546) curated (PR #222)

38. PI 4,5-P2 phospholipase C (1-18:0, 2-16:1), nucleus, EC 3.1.4.11
   H2O + 1-phosphatidyl-1D-myo-inositol 4,5-bisphosphate (1-18:0, 2-16:1) => 1D-myo-inositol 1,4,5-trisphosphate + 6 H+ + diglyceride (1-18:0, 2-16:1)  (nucleus)
   Genes: PLC1 [YPL268W]
   Evidence: PMID 17382260
   Note: model.S(607,1766) curated (PR #222)

39. phosphatidylinositol 4-kinase (1-18:1, 2-16:1), nucleus, EC 2.7.1.67
   ATP + H+ + 1-phosphatidyl-1D-myo-inositol (1-18:1, 2-16:1) => ADP + 1-phosphatidyl-1D-myo-inositol 4-phosphate (1-18:1, 2-16:1)  (nucleus)
   Genes: PIK1 [YNL267W]
   Evidence: PMID 22345606
   Note: model.S(607,1531) curated (PR #222)

40. PI 4-P 5-kinase (1-18:1, 2-16:1), nucleus, EC 2.7.1.68
   ATP + H+ + 1-phosphatidyl-1D-myo-inositol 4-phosphate (1-18:1, 2-16:1) => ADP + 1-phosphatidyl-1D-myo-inositol 4,5-bisphosphate (1-18:1, 2-16:1)  (nucleus)
   Genes: MSS4 [YDR208W]
   Evidence: PMID 22345606
   Note: model.S(607,1547) curated (PR #222)

41. PI 4,5-P2 phospholipase C (1-18:1, 2-16:1), nucleus, EC 3.1.4.11
   H2O + 1-phosphatidyl-1D-myo-inositol 4,5-bisphosphate (1-18:1, 2-16:1) => 1D-myo-inositol 1,4,5-trisphosphate + 6 H+ + diglyceride (1-18:1, 2-16:1)  (nucleus)
   Genes: PLC1 [YPL268W]
   Evidence: PMID 17382260
   Note: model.S(607,1767) curated (PR #222)

42. phosphatidylinositol 4-kinase (1-16:0, 2-18:1), nucleus, EC 2.7.1.67
   ATP + H+ + 1-phosphatidyl-1D-myo-inositol (1-16:0, 2-18:1) => ADP + 1-phosphatidyl-1D-myo-inositol 4-phosphate (1-16:0, 2-18:1)  (nucleus)
   Genes: PIK1 [YNL267W]
   Evidence: PMID 22345606
   Note: model.S(607,1532) curated (PR #222)

43. PI 4-P 5-kinase (1-16:0, 2-18:1), nucleus, EC 2.7.1.68
   ATP + H+ + 1-phosphatidyl-1D-myo-inositol 4-phosphate (1-16:0, 2-18:1) => ADP + 1-phosphatidyl-1D-myo-inositol 4,5-bisphosphate (1-16:0, 2-18:1)  (nucleus)
   Genes: MSS4 [YDR208W]
   Evidence: PMID 22345606
   Note: model.S(607,1548) curated (PR #222)

44. PI 4,5-P2 phospholipase C (1-16:0, 2-18:1), nucleus, EC 3.1.4.11
   H2O + 1-phosphatidyl-1D-myo-inositol 4,5-bisphosphate (1-16:0, 2-18:1) => 1D-myo-inositol 1,4,5-trisphosphate + 6 H+ + diglyceride (1-16:0, 2-18:1)  (nucleus)
   Genes: PLC1 [YPL268W]
   Evidence: PMID 17382260
   Note: model.S(607,1768) curated (PR #222)

45. phosphatidylinositol 4-kinase (1-16:1, 2-18:1), nucleus, EC 2.7.1.67
   ATP + H+ + 1-phosphatidyl-1D-myo-inositol (1-16:1, 2-18:1) => ADP + 1-phosphatidyl-1D-myo-inositol 4-phosphate (1-16:1, 2-18:1)  (nucleus)
   Genes: PIK1 [YNL267W]
   Evidence: PMID 22345606
   Note: model.S(607,1533) curated (PR #222)

46. PI 4-P 5-kinase (1-16:1, 2-18:1), nucleus, EC 2.7.1.68
   ATP + H+ + 1-phosphatidyl-1D-myo-inositol 4-phosphate (1-16:1, 2-18:1) => ADP + 1-phosphatidyl-1D-myo-inositol 4,5-bisphosphate (1-16:1, 2-18:1)  (nucleus)
   Genes: MSS4 [YDR208W]
   Evidence: PMID 22345606
   Note: model.S(607,1549) curated (PR #222)

47. PI 4,5-P2 phospholipase C (1-16:1, 2-18:1), nucleus, EC 3.1.4.11
   H2O + 1-phosphatidyl-1D-myo-inositol 4,5-bisphosphate (1-16:1, 2-18:1) => 1D-myo-inositol 1,4,5-trisphosphate + 6 H+ + diglyceride (1-16:1, 2-18:1)  (nucleus)
   Genes: PLC1 [YPL268W]
   Evidence: PMID 17382260
   Note: model.S(607,1769) curated (PR #222)

48. phosphatidylinositol 4-kinase (1-18:0, 2-18:1), nucleus, EC 2.7.1.67
   ATP + H+ + 1-phosphatidyl-1D-myo-inositol (1-18:0, 2-18:1) => ADP + 1-phosphatidyl-1D-myo-inositol 4-phosphate (1-18:0, 2-18:1)  (nucleus)
   Genes: PIK1 [YNL267W]
   Evidence: PMID 22345606
   Note: model.S(607,1534) curated (PR #222)

49. PI 4-P 5-kinase (1-18:0, 2-18:1), nucleus, EC 2.7.1.68
   ATP + H+ + 1-phosphatidyl-1D-myo-inositol 4-phosphate (1-18:0, 2-18:1) => ADP + 1-phosphatidyl-1D-myo-inositol 4,5-bisphosphate (1-18:0, 2-18:1)  (nucleus)
   Genes: MSS4 [YDR208W]
   Evidence: PMID 22345606
   Note: model.S(607,1550) curated (PR #222)

50. PI 4,5-P2 phospholipase C (1-18:0, 2-18:1), nucleus, EC 3.1.4.11
   H2O + 1-phosphatidyl-1D-myo-inositol 4,5-bisphosphate (1-18:0, 2-18:1) => 1D-myo-inositol 1,4,5-trisphosphate + 6 H+ + diglyceride (1-18:0, 2-18:1)  (nucleus)
   Genes: PLC1 [YPL268W]
   Evidence: PMID 17382260
   Note: model.S(607,1770) curated (PR #222)

51. phosphatidylinositol 4-kinase (1-18:1, 2-18:1), nucleus, EC 2.7.1.67
   ATP + H+ + 1-phosphatidyl-1D-myo-inositol (1-18:1, 2-18:1) => ADP + 1-phosphatidyl-1D-myo-inositol 4-phosphate (1-18:1, 2-18:1)  (nucleus)
   Genes: PIK1 [YNL267W]
   Evidence: PMID 22345606
   Note: model.S(607,1535) curated (PR #222)

52. PI 4-P 5-kinase (1-18:1, 2-18:1), nucleus, EC 2.7.1.68
   ATP + H+ + 1-phosphatidyl-1D-myo-inositol 4-phosphate (1-18:1, 2-18:1) => ADP + 1-phosphatidyl-1D-myo-inositol 4,5-bisphosphate (1-18:1, 2-18:1)  (nucleus)
   Genes: MSS4 [YDR208W]
   Evidence: PMID 22345606
   Note: model.S(607,1551) curated (PR #222)

53. PI 4,5-P2 phospholipase C (1-18:1, 2-18:1), nucleus, EC 3.1.4.11
   H2O + 1-phosphatidyl-1D-myo-inositol 4,5-bisphosphate (1-18:1, 2-18:1) => 1D-myo-inositol 1,4,5-trisphosphate + 6 H+ + diglyceride (1-18:1, 2-18:1)  (nucleus)
   Genes: PLC1 [YPL268W]
   Evidence: PMID 17382260
   Note: model.S(607,1771) curated (PR #222)

54. phosphatidylinositol 3-kinase (1-16:0, 2-16:1), vacuolar membrane, EC 2.7.1.137, 2.7.11.1
   H+ + 1-phosphatidyl-1D-myo-inositol (1-16:0, 2-16:1) + ATP => ADP + 1-phosphatidyl-1D-myo-inositol 3-phosphate (1-16:0, 2-16:1)  (vacuolar membrane)
   Genes: (VPS15 [YBR097W] and VPS34 [YLR240W]) or (VPS15 [YBR097W] and VPS34 [YLR240W] and VPS30 [YPL120W] and VPS38 [YLR360W]) or (VPS15 [YBR097W] and VPS34 [YLR240W] and ATG14 [YBR128C] and VPS30 [YPL120W] and ATG38 [YLR211C])
   Evidence: PMID 22345606
   Note: model.S(1658,1536) curated (PR #222)

55. PI 3-P 5-kinase (1-16:0, 2-16:1), vacuolar membrane, EC 2.7.1.150
   H+ + ATP + 1-phosphatidyl-1D-myo-inositol 3-phosphate (1-16:0, 2-16:1) => ADP + 1-phosphatidyl-1D-myo-inositol 3,5-bisphosphate (1-16:0, 2-16:1)  (vacuolar membrane)
   Genes: FAB1 [YFR019W]
   Evidence: PMID 22345606
   Note: model.S(1658,1560) curated (PR #222)

56. PI 3,5-P2 phosphatase (1-16:0, 2-16:1), vacuolar membrane, EC 3.1.3.-
   H2O + 1-phosphatidyl-1D-myo-inositol 3,5-bisphosphate (1-16:0, 2-16:1) => phosphate + 2 H+ + 1-phosphatidyl-1D-myo-inositol 3-phosphate (1-16:0, 2-16:1)  (vacuolar membrane)
   Genes: FAB1 [YFR019W] and FIG4 [YNL325C] and ATG18 [YFR021W] and VAC7 [YNL054W] and VAC14 [YLR386W]
   Evidence: PMID 22345606
   Note: model.S(1658,1890) curated (PR #222)

57. phosphatidylinositol 3-kinase (1-16:1, 2-16:1), vacuolar membrane, EC 2.7.1.137, 2.7.11.1
   H+ + ATP + 1-phosphatidyl-1D-myo-inositol (1-16:1, 2-16:1) => ADP + 1-phosphatidyl-1D-myo-inositol 3-phosphate (1-16:1, 2-16:1)  (vacuolar membrane)
   Genes: (VPS15 [YBR097W] and VPS34 [YLR240W]) or (VPS15 [YBR097W] and VPS34 [YLR240W] and VPS30 [YPL120W] and VPS38 [YLR360W]) or (VPS15 [YBR097W] and VPS34 [YLR240W] and ATG14 [YBR128C] and VPS30 [YPL120W] and ATG38 [YLR211C])
   Evidence: PMID 22345606
   Note: model.S(1658,1537) curated (PR #222)

58. PI 3-P 5-kinase (1-16:1, 2-16:1), vacuolar membrane, EC 2.7.1.150
   H+ + ATP + 1-phosphatidyl-1D-myo-inositol 3-phosphate (1-16:1, 2-16:1) => ADP + 1-phosphatidyl-1D-myo-inositol 3,5-bisphosphate (1-16:1, 2-16:1)  (vacuolar membrane)
   Genes: FAB1 [YFR019W]
   Evidence: PMID 22345606
   Note: model.S(1658,1561) curated (PR #222)

59. PI 3,5-P2 phosphatase (1-16:1, 2-16:1), vacuolar membrane, EC 3.1.3.-
   H2O + 1-phosphatidyl-1D-myo-inositol 3,5-bisphosphate (1-16:1, 2-16:1) => phosphate + 2 H+ + 1-phosphatidyl-1D-myo-inositol 3-phosphate (1-16:1, 2-16:1)  (vacuolar membrane)
   Genes: FAB1 [YFR019W] and FIG4 [YNL325C] and ATG18 [YFR021W] and VAC7 [YNL054W] and VAC14 [YLR386W]
   Evidence: PMID 22345606
   Note: model.S(1658,1891) curated (PR #222)

60. phosphatidylinositol 3-kinase (1-18:0, 2-16:1), vacuolar membrane, EC 2.7.1.137, 2.7.11.1
   H+ + ATP + 1-phosphatidyl-1D-myo-inositol (1-18:0, 2-16:1) => ADP + 1-phosphatidyl-1D-myo-inositol 3-phosphate (1-18:0, 2-16:1)  (vacuolar membrane)
   Genes: (VPS15 [YBR097W] and VPS34 [YLR240W]) or (VPS15 [YBR097W] and VPS34 [YLR240W] and VPS30 [YPL120W] and VPS38 [YLR360W]) or (VPS15 [YBR097W] and VPS34 [YLR240W] and ATG14 [YBR128C] and VPS30 [YPL120W] and ATG38 [YLR211C])
   Evidence: PMID 22345606
   Note: model.S(1658,1538) curated (PR #222)

61. PI 3-P 5-kinase (1-18:0, 2-16:1), vacuolar membrane, EC 2.7.1.150
   H+ + ATP + 1-phosphatidyl-1D-myo-inositol 3-phosphate (1-18:0, 2-16:1) => ADP + 1-phosphatidyl-1D-myo-inositol 3,5-bisphosphate (1-18:0, 2-16:1)  (vacuolar membrane)
   Genes: FAB1 [YFR019W]
   Evidence: PMID 22345606
   Note: model.S(1658,1562) curated (PR #222)

62. PI 3,5-P2 phosphatase (1-18:0, 2-16:1), vacuolar membrane, EC 3.1.3.-
   H2O + 1-phosphatidyl-1D-myo-inositol 3,5-bisphosphate (1-18:0, 2-16:1) => phosphate + 2 H+ + 1-phosphatidyl-1D-myo-inositol 3-phosphate (1-18:0, 2-16:1)  (vacuolar membrane)
   Genes: FAB1 [YFR019W] and FIG4 [YNL325C] and ATG18 [YFR021W] and VAC7 [YNL054W] and VAC14 [YLR386W]
   Evidence: PMID 22345606
   Note: model.S(1658,1892) curated (PR #222)

63. phosphatidylinositol 3-kinase (1-18:1, 2-16:1), vacuolar membrane, EC 2.7.1.137, 2.7.11.1
   H+ + ATP + 1-phosphatidyl-1D-myo-inositol (1-18:1, 2-16:1) => ADP + 1-phosphatidyl-1D-myo-inositol 3-phosphate (1-18:1, 2-16:1)  (vacuolar membrane)
   Genes: (VPS15 [YBR097W] and VPS34 [YLR240W]) or (VPS15 [YBR097W] and VPS34 [YLR240W] and VPS30 [YPL120W] and VPS38 [YLR360W]) or (VPS15 [YBR097W] and VPS34 [YLR240W] and ATG14 [YBR128C] and VPS30 [YPL120W] and ATG38 [YLR211C])
   Evidence: PMID 22345606
   Note: model.S(1658,1539) curated (PR #222)

64. PI 3-P 5-kinase (1-18:1, 2-16:1), vacuolar membrane, EC 2.7.1.150
   H+ + ATP + 1-phosphatidyl-1D-myo-inositol 3-phosphate (1-18:1, 2-16:1) => ADP + 1-phosphatidyl-1D-myo-inositol 3,5-bisphosphate (1-18:1, 2-16:1)  (vacuolar membrane)
   Genes: FAB1 [YFR019W]
   Evidence: PMID 22345606
   Note: model.S(1658,1563) curated (PR #222)

65. PI 3,5-P2 phosphatase (1-18:1, 2-16:1), vacuolar membrane, EC 3.1.3.-
   H2O + 1-phosphatidyl-1D-myo-inositol 3,5-bisphosphate (1-18:1, 2-16:1) => phosphate + 2 H+ + 1-phosphatidyl-1D-myo-inositol 3-phosphate (1-18:1, 2-16:1)  (vacuolar membrane)
   Genes: FAB1 [YFR019W] and FIG4 [YNL325C] and ATG18 [YFR021W] and VAC7 [YNL054W] and VAC14 [YLR386W]
   Evidence: PMID 22345606
   Note: model.S(1658,1893) curated (PR #222)

66. phosphatidylinositol 3-kinase (1-16:0, 2-18:1), vacuolar membrane, EC 2.7.1.137, 2.7.11.1
   H+ + ATP + 1-phosphatidyl-1D-myo-inositol (1-16:0, 2-18:1) => ADP + 1-phosphatidyl-1D-myo-inositol 3-phosphate (1-16:0, 2-18:1)  (vacuolar membrane)
   Genes: (VPS15 [YBR097W] and VPS34 [YLR240W]) or (VPS15 [YBR097W] and VPS34 [YLR240W] and VPS30 [YPL120W] and VPS38 [YLR360W]) or (VPS15 [YBR097W] and VPS34 [YLR240W] and ATG14 [YBR128C] and VPS30 [YPL120W] and ATG38 [YLR211C])
   Evidence: PMID 22345606
   Note: model.S(1658,1540) curated (PR #222)

67. PI 3-P 5-kinase (1-16:0, 2-18:1), vacuolar membrane, EC 2.7.1.150
   H+ + ATP + 1-phosphatidyl-1D-myo-inositol 3-phosphate (1-16:0, 2-18:1) => ADP + 1-phosphatidyl-1D-myo-inositol 3,5-bisphosphate (1-16:0, 2-18:1)  (vacuolar membrane)
   Genes: FAB1 [YFR019W]
   Evidence: PMID 22345606
   Note: model.S(1658,1564) curated (PR #222)

68. PI 3,5-P2 phosphatase (1-16:0, 2-18:1), vacuolar membrane, EC 3.1.3.-
   H2O + 1-phosphatidyl-1D-myo-inositol 3,5-bisphosphate (1-16:0, 2-18:1) => phosphate + 2 H+ + 1-phosphatidyl-1D-myo-inositol 3-phosphate (1-16:0, 2-18:1)  (vacuolar membrane)
   Genes: FAB1 [YFR019W] and FIG4 [YNL325C] and ATG18 [YFR021W] and VAC7 [YNL054W] and VAC14 [YLR386W]
   Evidence: PMID 22345606
   Note: model.S(1658,1894) curated (PR #222)

69. phosphatidylinositol 3-kinase (1-16:1, 2-18:1), vacuolar membrane, EC 2.7.1.137, 2.7.11.1
   H+ + ATP + 1-phosphatidyl-1D-myo-inositol (1-16:1, 2-18:1) => ADP + 1-phosphatidyl-1D-myo-inositol 3-phosphate (1-16:1, 2-18:1)  (vacuolar membrane)
   Genes: (VPS15 [YBR097W] and VPS34 [YLR240W]) or (VPS15 [YBR097W] and VPS34 [YLR240W] and VPS30 [YPL120W] and VPS38 [YLR360W]) or (VPS15 [YBR097W] and VPS34 [YLR240W] and ATG14 [YBR128C] and VPS30 [YPL120W] and ATG38 [YLR211C])
   Evidence: PMID 22345606
   Note: model.S(1658,1541) curated (PR #222)

70. PI 3-P 5-kinase (1-16:1, 2-18:1), vacuolar membrane, EC 2.7.1.150
   H+ + ATP + 1-phosphatidyl-1D-myo-inositol 3-phosphate (1-16:1, 2-18:1) => ADP + 1-phosphatidyl-1D-myo-inositol 3,5-bisphosphate (1-16:1, 2-18:1)  (vacuolar membrane)
   Genes: FAB1 [YFR019W]
   Evidence: PMID 22345606
   Note: model.S(1658,1565) curated (PR #222)

71. PI 3,5-P2 phosphatase (1-16:1, 2-18:1), vacuolar membrane, EC 3.1.3.-
   H2O + 1-phosphatidyl-1D-myo-inositol 3,5-bisphosphate (1-16:1, 2-18:1) => phosphate + 2 H+ + 1-phosphatidyl-1D-myo-inositol 3-phosphate (1-16:1, 2-18:1)  (vacuolar membrane)
   Genes: FAB1 [YFR019W] and FIG4 [YNL325C] and ATG18 [YFR021W] and VAC7 [YNL054W] and VAC14 [YLR386W]
   Evidence: PMID 22345606
   Note: model.S(1658,1895) curated (PR #222)

72. phosphatidylinositol 3-kinase (1-18:0, 2-18:1), vacuolar membrane, EC 2.7.1.137, 2.7.11.1
   H+ + ATP + 1-phosphatidyl-1D-myo-inositol (1-18:0, 2-18:1) => ADP + 1-phosphatidyl-1D-myo-inositol 3-phosphate (1-18:0, 2-18:1)  (vacuolar membrane)
   Genes: (VPS15 [YBR097W] and VPS34 [YLR240W]) or (VPS15 [YBR097W] and VPS34 [YLR240W] and VPS30 [YPL120W] and VPS38 [YLR360W]) or (VPS15 [YBR097W] and VPS34 [YLR240W] and ATG14 [YBR128C] and VPS30 [YPL120W] and ATG38 [YLR211C])
   Evidence: PMID 22345606
   Note: model.S(1658,1542) curated (PR #222)

73. PI 3-P 5-kinase (1-18:0, 2-18:1), vacuolar membrane, EC 2.7.1.150
   H+ + ATP + 1-phosphatidyl-1D-myo-inositol 3-phosphate (1-18:0, 2-18:1) => ADP + 1-phosphatidyl-1D-myo-inositol 3,5-bisphosphate (1-18:0, 2-18:1)  (vacuolar membrane)
   Genes: FAB1 [YFR019W]
   Evidence: PMID 22345606
   Note: model.S(1658,1566) curated (PR #222)

74. PI 3,5-P2 phosphatase (1-18:0, 2-18:1), vacuolar membrane, EC 3.1.3.-
   H2O + 1-phosphatidyl-1D-myo-inositol 3,5-bisphosphate (1-18:0, 2-18:1) => phosphate + 2 H+ + 1-phosphatidyl-1D-myo-inositol 3-phosphate (1-18:0, 2-18:1)  (vacuolar membrane)
   Genes: FAB1 [YFR019W] and FIG4 [YNL325C] and ATG18 [YFR021W] and VAC7 [YNL054W] and VAC14 [YLR386W]
   Evidence: PMID 22345606
   Note: model.S(1658,1896) curated (PR #222)

75. phosphatidylinositol 3-kinase (1-18:1, 2-18:1), vacuolar membrane, EC 2.7.1.137, 2.7.11.1
   H+ + ATP + 1-phosphatidyl-1D-myo-inositol (1-18:1, 2-18:1) => ADP + 1-phosphatidyl-1D-myo-inositol 3-phosphate (1-18:1, 2-18:1)  (vacuolar membrane)
   Genes: (VPS15 [YBR097W] and VPS34 [YLR240W]) or (VPS15 [YBR097W] and VPS34 [YLR240W] and VPS30 [YPL120W] and VPS38 [YLR360W]) or (VPS15 [YBR097W] and VPS34 [YLR240W] and ATG14 [YBR128C] and VPS30 [YPL120W] and ATG38 [YLR211C])
   Evidence: PMID 22345606
   Note: model.S(1658,1543) curated (PR #222)

76. PI 3-P 5-kinase (1-18:1, 2-18:1), vacuolar membrane, EC 2.7.1.150
   H+ + ATP + 1-phosphatidyl-1D-myo-inositol 3-phosphate (1-18:1, 2-18:1) => ADP + 1-phosphatidyl-1D-myo-inositol 3,5-bisphosphate (1-18:1, 2-18:1)  (vacuolar membrane)
   Genes: FAB1 [YFR019W]
   Evidence: PMID 22345606
   Note: model.S(1658,1567) curated (PR #222)

77. PI 3,5-P2 phosphatase (1-18:1, 2-18:1), vacuolar membrane, EC 3.1.3.-
   H2O + 1-phosphatidyl-1D-myo-inositol 3,5-bisphosphate (1-18:1, 2-18:1) => phosphate + 2 H+ + 1-phosphatidyl-1D-myo-inositol 3-phosphate (1-18:1, 2-18:1)  (vacuolar membrane)
   Genes: FAB1 [YFR019W] and FIG4 [YNL325C] and ATG18 [YFR021W] and VAC7 [YNL054W] and VAC14 [YLR386W]
   Evidence: PMID 22345606
   Note: model.S(1658,1897) curated (PR #222)

78. PI 4,5-P2 phospholipase C (1-16:0, 2-16:1), cytoplasm, EC 3.1.4.11
   H2O + 1-phosphatidyl-1D-myo-inositol 4,5-bisphosphate (1-16:0, 2-16:1) => 6 H+ + diglyceride (1-16:0, 2-16:1) + 1D-myo-inositol 1,4,5-trisphosphate  (cytoplasm)
   Genes: PLC1 [YPL268W]
   Evidence: PMID 17382260
   Note: model.S(601,1756) curated (PR #222)

79. PI 4,5-P2 phospholipase C (1-16:1, 2-16:1), cytoplasm, EC 3.1.4.11
   H2O + 1-phosphatidyl-1D-myo-inositol 4,5-bisphosphate (1-16:1, 2-16:1) => 6 H+ + 1D-myo-inositol 1,4,5-trisphosphate + diglyceride (1-16:1, 2-16:1)  (cytoplasm)
   Genes: PLC1 [YPL268W]
   Evidence: PMID 17382260
   Note: model.S(601,1757) curated (PR #222)

80. PI 4,5-P2 phospholipase C (1-18:0, 2-16:1), cytoplasm, EC 3.1.4.11
   H2O + 1-phosphatidyl-1D-myo-inositol 4,5-bisphosphate (1-18:0, 2-16:1) => 6 H+ + 1D-myo-inositol 1,4,5-trisphosphate + diglyceride (1-18:0, 2-16:1)  (cytoplasm)
   Genes: PLC1 [YPL268W]
   Evidence: PMID 17382260
   Note: model.S(601,1758) curated (PR #222)

81. PI 4,5-P2 phospholipase C (1-18:1, 2-16:1), cytoplasm, EC 3.1.4.11
   H2O + 1-phosphatidyl-1D-myo-inositol 4,5-bisphosphate (1-18:1, 2-16:1) => 6 H+ + 1D-myo-inositol 1,4,5-trisphosphate + diglyceride (1-18:1, 2-16:1)  (cytoplasm)
   Genes: PLC1 [YPL268W]
   Evidence: PMID 17382260
   Note: model.S(601,1759) curated (PR #222)

82. PI 4,5-P2 phospholipase C (1-16:0, 2-18:1), cytoplasm, EC 3.1.4.11
   H2O + 1-phosphatidyl-1D-myo-inositol 4,5-bisphosphate (1-16:0, 2-18:1) => 6 H+ + 1D-myo-inositol 1,4,5-trisphosphate + diglyceride (1-16:0, 2-18:1)  (cytoplasm)
   Genes: PLC1 [YPL268W]
   Evidence: PMID 17382260
   Note: model.S(601,1760) curated (PR #222)

83. PI 4,5-P2 phospholipase C (1-16:1, 2-18:1), cytoplasm, EC 3.1.4.11
   H2O + 1-phosphatidyl-1D-myo-inositol 4,5-bisphosphate (1-16:1, 2-18:1) => 6 H+ + 1D-myo-inositol 1,4,5-trisphosphate + diglyceride (1-16:1, 2-18:1)  (cytoplasm)
   Genes: PLC1 [YPL268W]
   Evidence: PMID 17382260
   Note: model.S(601,1761) curated (PR #222)

84. PI 4,5-P2 phospholipase C (1-18:0, 2-18:1), cytoplasm, EC 3.1.4.11
   H2O + 1-phosphatidyl-1D-myo-inositol 4,5-bisphosphate (1-18:0, 2-18:1) => 6 H+ + 1D-myo-inositol 1,4,5-trisphosphate + diglyceride (1-18:0, 2-18:1)  (cytoplasm)
   Genes: PLC1 [YPL268W]
   Evidence: PMID 17382260
   Note: model.S(601,1762) curated (PR #222)

85. PI 4,5-P2 phospholipase C (1-18:1, 2-18:1), cytoplasm, EC 3.1.4.11
   H2O + 1-phosphatidyl-1D-myo-inositol 4,5-bisphosphate (1-18:1, 2-18:1) => 6 H+ + 1D-myo-inositol 1,4,5-trisphosphate + diglyceride (1-18:1, 2-18:1)  (cytoplasm)
   Genes: PLC1 [YPL268W]
   Evidence: PMID 17382260
   Note: model.S(601,1763) curated (PR #222)

86. PI 3-P phosphatase (1-16:0, 2-16:1), ER membrane, EC 3.1.3.-
   H2O + 1-phosphatidyl-1D-myo-inositol 3-phosphate (1-16:0, 2-16:1) => 2 H+ + phosphate + 1-phosphatidyl-1D-myo-inositol (1-16:0, 2-16:1)  (endoplasmic reticulum membrane)
   Genes: SAC1 [YKL212W]
   Evidence: PMID 22345606
   Note: model.S(1281,1802) curated (PR #222)

87. PI 3-P phosphatase (1-16:1, 2-16:1), ER membrane, EC 3.1.3.-
   H2O + 1-phosphatidyl-1D-myo-inositol 3-phosphate (1-16:1, 2-16:1) => 2 H+ + phosphate + 1-phosphatidyl-1D-myo-inositol (1-16:1, 2-16:1)  (endoplasmic reticulum membrane)
   Genes: SAC1 [YKL212W]
   Evidence: PMID 22345606
   Note: model.S(1281,1803) curated (PR #222)

88. PI 3-P phosphatase (1-18:0, 2-16:1), ER membrane, EC 3.1.3.-
   H2O + 1-phosphatidyl-1D-myo-inositol 3-phosphate (1-18:0, 2-16:1) => 2 H+ + phosphate + 1-phosphatidyl-1D-myo-inositol (1-18:0, 2-16:1)  (endoplasmic reticulum membrane)
   Genes: SAC1 [YKL212W]
   Evidence: PMID 22345606
   Note: model.S(1281,1804) curated (PR #222)

89. PI 3-P phosphatase (1-18:1, 2-16:1), ER membrane, EC 3.1.3.-
   H2O + 1-phosphatidyl-1D-myo-inositol 3-phosphate (1-18:1, 2-16:1) => 2 H+ + phosphate + 1-phosphatidyl-1D-myo-inositol (1-18:1, 2-16:1)  (endoplasmic reticulum membrane)
   Genes: SAC1 [YKL212W]
   Evidence: PMID 22345606
   Note: model.S(1281,1805) curated (PR #222)

90. PI 3-P phosphatase (1-16:0, 2-18:1), ER membrane, EC 3.1.3.-
   H2O + 1-phosphatidyl-1D-myo-inositol 3-phosphate (1-16:0, 2-18:1) => 2 H+ + phosphate + 1-phosphatidyl-1D-myo-inositol (1-16:0, 2-18:1)  (endoplasmic reticulum membrane)
   Genes: SAC1 [YKL212W]
   Evidence: PMID 22345606
   Note: model.S(1281,1806) curated (PR #222)

91. PI 3-P phosphatase (1-16:1, 2-18:1), ER membrane, EC 3.1.3.-
   H2O + 1-phosphatidyl-1D-myo-inositol 3-phosphate (1-16:1, 2-18:1) => 2 H+ + phosphate + 1-phosphatidyl-1D-myo-inositol (1-16:1, 2-18:1)  (endoplasmic reticulum membrane)
   Genes: SAC1 [YKL212W]
   Evidence: PMID 22345606
   Note: model.S(1281,1807) curated (PR #222)

92. PI 3-P phosphatase (1-18:0, 2-18:1), ER membrane, EC 3.1.3.-
   H2O + 1-phosphatidyl-1D-myo-inositol 3-phosphate (1-18:0, 2-18:1) => 2 H+ + phosphate + 1-phosphatidyl-1D-myo-inositol (1-18:0, 2-18:1)  (endoplasmic reticulum membrane)
   Genes: SAC1 [YKL212W]
   Evidence: PMID 22345606
   Note: model.S(1281,1808) curated (PR #222)

93. PI 3-P phosphatase (1-18:1, 2-18:1), ER membrane, EC 3.1.3.-
   H2O + 1-phosphatidyl-1D-myo-inositol 3-phosphate (1-18:1, 2-18:1) => 2 H+ + phosphate + 1-phosphatidyl-1D-myo-inositol (1-18:1, 2-18:1)  (endoplasmic reticulum membrane)
   Genes: SAC1 [YKL212W]
   Evidence: PMID 22345606
   Note: model.S(1281,1809) curated (PR #222)

94. PI 3-P phosphatase (1-16:0, 2-16:1), Golgi membrane, EC 3.1.3.-
   H2O + 1-phosphatidyl-1D-myo-inositol 3-phosphate (1-16:0, 2-16:1) => phosphate + 2 H+ + 1-phosphatidyl-1D-myo-inositol (1-16:0, 2-16:1)  (Golgi membrane)
   Genes: SAC1 [YKL212W]
   Evidence: PMID 22345606
   Note: model.S(1640,1810) curated (PR #222)

95. phosphatidylinositol 4-kinase (1-16:0, 2-16:1), Golgi membrane, EC 2.7.1.67
   H+ + 1-phosphatidyl-1D-myo-inositol (1-16:0, 2-16:1) + ATP => ADP + 1-phosphatidyl-1D-myo-inositol 4-phosphate (1-16:0, 2-16:1)  (Golgi membrane)
   Genes: FRQ1 [YDR373W] and PIK1 [YNL267W]
   Evidence: PMID 22345606
   Note: model.S(1640,1520) curated (PR #222)

96. PI 4-P phosphatase (1-16:0, 2-16:1), Golgi membrane, EC 3.1.3.-
   H2O + 1-phosphatidyl-1D-myo-inositol 4-phosphate (1-16:0, 2-16:1) => phosphate + 2 H+ + 1-phosphatidyl-1D-myo-inositol (1-16:0, 2-16:1)  (Golgi membrane)
   Genes: SAC1 [YKL212W]
   Evidence: PMID 22345606
   Note: model.S(1640,1842) curated (PR #222)

97. PI 3-P phosphatase (1-16:1, 2-16:1), Golgi membrane, EC 3.1.3.-
   H2O + 1-phosphatidyl-1D-myo-inositol 3-phosphate (1-16:1, 2-16:1) => phosphate + 2 H+ + 1-phosphatidyl-1D-myo-inositol (1-16:1, 2-16:1)  (Golgi membrane)
   Genes: SAC1 [YKL212W]
   Evidence: PMID 22345606
   Note: model.S(1640,1811) curated (PR #222)

98. phosphatidylinositol 4-kinase (1-16:1, 2-16:1), Golgi membrane, EC 2.7.1.67
   H+ + ATP + 1-phosphatidyl-1D-myo-inositol (1-16:1, 2-16:1) => ADP + 1-phosphatidyl-1D-myo-inositol 4-phosphate (1-16:1, 2-16:1)  (Golgi membrane)
   Genes: FRQ1 [YDR373W] and PIK1 [YNL267W]
   Evidence: PMID 22345606
   Note: model.S(1640,1521) curated (PR #222)

99. PI 4-P phosphatase (1-16:1, 2-16:1), Golgi membrane, EC 3.1.3.-
   H2O + 1-phosphatidyl-1D-myo-inositol 4-phosphate (1-16:1, 2-16:1) => phosphate + 2 H+ + 1-phosphatidyl-1D-myo-inositol (1-16:1, 2-16:1)  (Golgi membrane)
   Genes: SAC1 [YKL212W]
   Evidence: PMID 22345606
   Note: model.S(1640,1843) curated (PR #222)

100. PI 3-P phosphatase (1-18:0, 2-16:1), Golgi membrane, EC 3.1.3.-
   H2O + 1-phosphatidyl-1D-myo-inositol 3-phosphate (1-18:0, 2-16:1) => phosphate + 2 H+ + 1-phosphatidyl-1D-myo-inositol (1-18:0, 2-16:1)  (Golgi membrane)
   Genes: SAC1 [YKL212W]
   Evidence: PMID 22345606
   Note: model.S(1640,1812) curated (PR #222)

101. phosphatidylinositol 4-kinase (1-18:0, 2-16:1), Golgi membrane, EC 2.7.1.67
   H+ + ATP + 1-phosphatidyl-1D-myo-inositol (1-18:0, 2-16:1) => ADP + 1-phosphatidyl-1D-myo-inositol 4-phosphate (1-18:0, 2-16:1)  (Golgi membrane)
   Genes: FRQ1 [YDR373W] and PIK1 [YNL267W]
   Evidence: PMID 22345606
   Note: model.S(1640,1522) curated (PR #222)

102. PI 4-P phosphatase (1-18:0, 2-16:1), Golgi membrane, EC 3.1.3.-
   H2O + 1-phosphatidyl-1D-myo-inositol 4-phosphate (1-18:0, 2-16:1) => phosphate + 2 H+ + 1-phosphatidyl-1D-myo-inositol (1-18:0, 2-16:1)  (Golgi membrane)
   Genes: SAC1 [YKL212W]
   Evidence: PMID 22345606
   Note: model.S(1640,1844) curated (PR #222)

103. PI 3-P phosphatase (1-18:1, 2-16:1), Golgi membrane, EC 3.1.3.-
   H2O + 1-phosphatidyl-1D-myo-inositol 3-phosphate (1-18:1, 2-16:1) => phosphate + 2 H+ + 1-phosphatidyl-1D-myo-inositol (1-18:1, 2-16:1)  (Golgi membrane)
   Genes: SAC1 [YKL212W]
   Evidence: PMID 22345606
   Note: model.S(1640,1813) curated (PR #222)

104. phosphatidylinositol 4-kinase (1-18:1, 2-16:1), Golgi membrane, EC 2.7.1.67
   H+ + ATP + 1-phosphatidyl-1D-myo-inositol (1-18:1, 2-16:1) => ADP + 1-phosphatidyl-1D-myo-inositol 4-phosphate (1-18:1, 2-16:1)  (Golgi membrane)
   Genes: FRQ1 [YDR373W] and PIK1 [YNL267W]
   Evidence: PMID 22345606
   Note: model.S(1640,1523) curated (PR #222)

105. PI 4-P phosphatase (1-18:1, 2-16:1), Golgi membrane, EC 3.1.3.-
   H2O + 1-phosphatidyl-1D-myo-inositol 4-phosphate (1-18:1, 2-16:1) => phosphate + 2 H+ + 1-phosphatidyl-1D-myo-inositol (1-18:1, 2-16:1)  (Golgi membrane)
   Genes: SAC1 [YKL212W]
   Evidence: PMID 22345606
   Note: model.S(1640,1845) curated (PR #222)

106. PI 3-P phosphatase (1-16:0, 2-18:1), Golgi membrane, EC 3.1.3.-
   H2O + 1-phosphatidyl-1D-myo-inositol 3-phosphate (1-16:0, 2-18:1) => phosphate + 2 H+ + 1-phosphatidyl-1D-myo-inositol (1-16:0, 2-18:1)  (Golgi membrane)
   Genes: SAC1 [YKL212W]
   Evidence: PMID 22345606
   Note: model.S(1640,1814) curated (PR #222)

107. phosphatidylinositol 4-kinase (1-16:0, 2-18:1), Golgi membrane, EC 2.7.1.67
   H+ + ATP + 1-phosphatidyl-1D-myo-inositol (1-16:0, 2-18:1) => ADP + 1-phosphatidyl-1D-myo-inositol 4-phosphate (1-16:0, 2-18:1)  (Golgi membrane)
   Genes: FRQ1 [YDR373W] and PIK1 [YNL267W]
   Evidence: PMID 22345606
   Note: model.S(1640,1524) curated (PR #222)

108. PI 4-P phosphatase (1-16:0, 2-18:1), Golgi membrane, EC 3.1.3.-
   H2O + 1-phosphatidyl-1D-myo-inositol 4-phosphate (1-16:0, 2-18:1) => phosphate + 2 H+ + 1-phosphatidyl-1D-myo-inositol (1-16:0, 2-18:1)  (Golgi membrane)
   Genes: SAC1 [YKL212W]
   Evidence: PMID 22345606
   Note: model.S(1640,1846) curated (PR #222)